Ligilactobacillus_salivarius_MAG_02_testmultiplegenomes (TheMEMOLab/SalmonMicrobialGenomeAtlas_SMGA): Vitamin B2 metabolism
Organism: Ligilactobacillus salivarius
3 reactions and 4 genes.

1. GTP diphosphokinase, EC 2.7.6.5
   ATP + GTP => AMP + Guanosine 3-diphosphate 5-triphosphate + H+  (cytosol)
   Genes: Ligilactobacillus_salivarius_MAG_02__testmultiplegenomes.RAST.CDS.1730 or (Ligilactobacillus_salivarius_MAG_02__testmultiplegenomes.RAST.CDS.363 or Ligilactobacillus_salivarius_MAG_02__testmultiplegenomes.RAST.CDS.544)

2. Riboflavin Kinase, EC 2.7.1.26
   ATP + Riboflavin => ADP + FMN + H+  (cytosol)
   Genes: Ligilactobacillus_salivarius_MAG_02__testmultiplegenomes.RAST.CDS.1822

3. FMN Adenylyltransferase, EC 2.7.7.2
   ATP + FMN + H+ => FAD + Diphosphate  (cytosol)
   Genes: Ligilactobacillus_salivarius_MAG_02__testmultiplegenomes.RAST.CDS.1822